One subsystem of YH_bin_27_pep (JianfengLiu1/Biohydrogen_GEMs_iMeta), a genome-scale metabolic model of an organism or community that the file does not name: 11 reactions and 6 genes.
The model file names no subsystems; reactions are grouped by the subsystem or pathway that their identifiers have in BiGG, VMH, KEGG or MetaCyc, so a group may be only a fragment of its pathway.

- L-Aspartate + ATP <-> 4-Phospho-L-aspartate + ADP in the cytosol. Aspartate kinase (EC 2.7.2.4), encoded by YH_bin_27_GM000304. Rhea 23776, 23777; KEGG R00480; MetaNetX MNXR96085.
- L-Allo-threonine + NADP+ <-> L-2-Amino-3-oxobutanoate + H+ + NADPH in the cytosol. L-allo-threonine dehydrogenase (EC 1.1.1.381), no gene assigned. Rhea 30055, 30056; KEGG R10851; MetaNetX MNXR96121.
- L-Homoserine + NADP+ <-> L-Aspartate 4-semialdehyde + H+ + NADPH in the cytosol. Homoserine dehydrogenase (NADPH) (EC 1.1.1.3), encoded by YH_bin_27_GM000034 or YH_bin_27_GM000304. Rhea 15761, 15762; KEGG R01775; MetaNetX MNXR100734.
- L-Aspartate 4-semialdehyde + Pyruvate -> 2,3-Dihydrodipicolinate + 2 H2O + H+ in the cytosol. Dihydrodipicolinate synthase, no gene assigned. Rhea http://identifiers.org/rhea/14845,http://identifiers.org/rhea/14846,http://identifiers.org/rhea/14847,http://identifiers.org/rhea/14848.
- L-Allo-threonine -> Acetaldehyde + Glycine in the cytosol. L-allo-Threonine Aldolase, encoded by YH_bin_27_GM000014 or YH_bin_27_GM000336.
- H2O + O-Phospho-L-homoserine -> Phosphate + L-Threonine in the cytosol. Threonine synthase (EC 4.2.3.1), encoded by YH_bin_27_GM001302 or YH_bin_27_GM001446. Rhea 10840, 10841; KEGG R01466; MetaNetX MNXR104846.
- L-Threonine -> Acetaldehyde + Glycine in the cytosol. Threonine aldolase (EC 4.1.2.48, 4.1.2.5), encoded by YH_bin_27_GM000014 or YH_bin_27_GM000336. Rhea 19625, 19626; KEGG R00751; MetaNetX MNXR104833.
- N-Succinyl-LL-2,6-diaminoheptanedioate + 2-Oxoglutarate <-> N-Succinyl-2-L-amino-6-oxoheptanedioate + L-Glutamate in the cytosol. Succinyldiaminopimelate transaminase (EC 2.6.1.17), no gene assigned. Rhea http://identifiers.org/rhea/11960,http://identifiers.org/rhea/11961,http://identifiers.org/rhea/11962,http://identifiers.org/rhea/11963.
- H2O + N-Succinyl-LL-2,6-diaminoheptanedioate -> LL-2,6-Diaminoheptanedioate + Succinate in the cytosol. Succinyl-diaminopimelate desuccinylase (EC 3.5.1.18), no gene assigned. Rhea http://identifiers.org/rhea/22608,http://identifiers.org/rhea/22609,http://identifiers.org/rhea/22610,http://identifiers.org/rhea/22611.
- LL-2,6-Diaminoheptanedioate <-> Meso-2,6-Diaminoheptanedioate in the cytosol. Diaminopimelate epimerase (EC 5.1.1.7), no gene assigned. Rhea 15393, 15394; KEGG R02735; MetaNetX MNXR97143.
- Meso-2,6-Diaminoheptanedioate + H+ -> CO2 + L-Lysine in the cytosol. Diaminopimelate decarboxylase (EC 4.1.1.20), no gene assigned. Rhea http://identifiers.org/rhea/15101,http://identifiers.org/rhea/15102,http://identifiers.org/rhea/15103,http://identifiers.org/rhea/15104.

Subsystem: Threonine and Lysine Metabolism